One subsystem of Model Exported from COBRA Toolbox (emilpaulitz/PCM), a genome-scale metabolic model of an organism or community that the file does not name: 6 reactions.

1. phytyl ester synthase, EC 2.3.1.-
   [FA0706] 16:0-acp [Hexadecanoyl-[acyl-carrier-protein]] [chloroplast] + [GL0201] DG(16:0/16:0) [chloroplastMembrane] -> holo-[acyl-carrier-protein] [chloroplast] + [GL0301] TG(16:0/16:0/16:0) [plastoglobuli]

2. phytyl ester synthase, EC 2.3.1.-
   [FA0706] 18:0-acp [Stearoyl-(acyl-carrier-protein)] [chloroplast] + [GL0201] DG(18:1(9Z)/16:0), prokaryotic [chloroplastMembrane] -> holo-[acyl-carrier-protein] [chloroplast] + [GL0301] TG(18:1(9Z)/16:0/18:0) [plastoglobuli]

3. phytyl ester synthase, EC 2.3.1.-
   [FA0706] 18:0-acp [Stearoyl-(acyl-carrier-protein)] [chloroplast] + [GL0201] DG(18:2(9Z,12Z)/18:2(9Z,12Z)) [chloroplastMembrane] -> holo-[acyl-carrier-protein] [chloroplast] + [GL0301] TG(18:2(9Z,12Z)/18:2(9Z,12Z)/18:0) [plastoglobuli]

4. phytyl ester synthase, EC 2.3.1.-
   [FA0706] 18:1(9Z)-acp [Oleoyl-(acyl-carrier-protein)] [chloroplast] + [GL0201] DG(16:0/16:0) [chloroplastMembrane] -> holo-[acyl-carrier-protein] [chloroplast] + [GL0301] TG(16:0_16:0_18:1(9Z)) [plastoglobuli]

5. galactolipid galactosyltransferase, EC 2.4.1.184
   [GL0501] MGDG(18:2(9Z,12Z)_18:3(9Z,12Z,15Z)) + [GL0501] MGDG(16:0/18:2(9Z,12Z)), eukaryotic -> [GL0501] DGDG(18:2(9Z,12Z)_18:3(9Z,12Z,15Z)) + [GL0201] DG(16:0/18:2(9Z,12Z)), eukaryotic  (chloroplastMembrane)

6. galactolipid galactosyltransferase, EC 2.4.1.184
   [GL0501] MGDG(18:2(9Z,12Z)_18:3(9Z,12Z,15Z)) + [GL0501] MGDG(16:0/18:2(9Z,12Z)), eukaryotic -> [GL0201] DG(18:2(9Z,12Z)_18:3(9Z,12Z,15Z)) + [GL0501] DGDG(16:0/18:2(9Z,12Z)), eukaryotic  (chloroplastMembrane)

Subsystem: lipid remodeling, cold stress